Pathway: Biosynthesis of cofactors - Paenibacillus peoriae (part 1 of 2)
KEGG pathway ppeo01240
Organism: Paenibacillus peoriae (Prokaryotes > Bacteria > Bacilli > Paenibacillus)
The steps and any description are KEGG's general ones. This genome's genes are matched to them by orthology.
Class: Pathway map

[Heme biosynthesis, plants and bacteria, glutamate => heme (module M00121, complete in this genome)]
1. L-Glutamate => L-Glutamyl-tRNA(Glu). tRNA(Glu) + L-Glutamate + ATP <=> L-Glutamyl-tRNA(Glu) + Diphosphate + AMP (R05578, EC 6.1.1.17, 6.1.1.24). Catalysed by glutamyl-tRNA synthetase: ABE82_10745; nondiscriminating glutamyl-tRNA synthetase: ABE82_22650.
2. L-Glutamyl-tRNA(Glu) => (S)-4-Amino-5-oxopentanoate. L-Glutamyl-tRNA(Glu) + NADPH + H+ <=> (S)-4-Amino-5-oxopentanoate + tRNA(Glu) + NADP+ (R04109, EC 1.2.1.70). Catalysed by glutamyl-tRNA reductase: ABE82_19430.
3. (S)-4-Amino-5-oxopentanoate => 5-Aminolevulinate. 5-Aminolevulinate <=> (S)-4-Amino-5-oxopentanoate (R02272, EC 5.4.3.8). Catalysed by glutamate-1-semialdehyde 2,1-aminomutase: ABE82_03800, ABE82_19400.
4. 5-Aminolevulinate => Porphobilinogen. 2 5-Aminolevulinate <=> Porphobilinogen + 2 H2O (R00036, EC 4.2.1.24). Catalysed by porphobilinogen synthase: ABE82_19405.
5. Porphobilinogen => Hydroxymethylbilane. 4 Porphobilinogen + H2O <=> Hydroxymethylbilane + 4 Ammonia (R00084, EC 2.5.1.61). Catalysed by hydroxymethylbilane synthase: ABE82_19415.
6. Hydroxymethylbilane => Uroporphyrinogen III. Hydroxymethylbilane <=> Uroporphyrinogen III + H2O (R03165, EC 4.2.1.75). Catalysed by uroporphyrinogen-III synthase: ABE82_23905; uroporphyrinogen III methyltransferase / synthase: ABE82_19410.
7. Uroporphyrinogen III => Coproporphyrinogen III. Uroporphyrinogen III <=> Coproporphyrinogen III + 4 CO2 (R03197, EC 4.1.1.37). Catalysed by uroporphyrinogen decarboxylase: ABE82_08955.
8. Coproporphyrinogen III => Protoporphyrinogen IX. Coproporphyrinogen III + 2 S-Adenosyl-L-methionine <=> Protoporphyrinogen IX + 2 CO2 + 2 L-Methionine + 2 5'-Deoxyadenosine (R06895, EC 1.3.98.3). Catalysed by oxygen-independent coproporphyrinogen III oxidase: ABE82_14440.
9. Protoporphyrinogen IX => Protoporphyrin. Protoporphyrinogen IX + 3 Oxygen <=> Protoporphyrin + 3 Hydrogen peroxide (R03222, EC 1.3.3.4). Catalysed by protoporphyrinogen/coproporphyrinogen III oxidase: ABE82_08965, ABE82_18055.
10. Protoporphyrin => Heme. Protoporphyrin + Fe2+ <=> Heme + 2 H+ (R00310, EC 4.98.1.1). Catalysed by protoporphyrin/coproporphyrin ferrochelatase: ABE82_08960.

[Cobalamin biosynthesis, cobyrinate a,c-diamide => cobalamin (module M00122, complete in this genome)]
1. Cob(II)yrinate a,c diamide => Adenosyl cobyrinate a,c diamide. 2 ATP + 2 Cob(II)yrinate a,c diamide + [Reduced NADPH---hemoprotein reductase] <=> 2 Triphosphate + 2 Adenosyl cobyrinate a,c diamide + [Oxidized NADPH---hemoprotein reductase] (R12184, EC 2.5.1.17). Catalysed by cob(I)alamin adenosyltransferase: ABE82_07665.
2. Adenosyl cobyrinate a,c diamide => Adenosyl cobyrinate hexaamide. Adenosyl cobyrinate a,c diamide + 4 L-Glutamine + 4 ATP + 4 H2O <=> Adenosyl cobyrinate hexaamide + 4 L-Glutamate + 4 Orthophosphate + 4 ADP (R05225, EC 6.3.5.10). Catalysed by adenosylcobyric acid synthase: ABE82_06790.
3. Adenosyl cobyrinate hexaamide => Adenosyl cobinamide. ATP + Adenosyl cobyrinate hexaamide + (R)-1-Aminopropan-2-ol <=> ADP + Orthophosphate + Adenosyl cobinamide (R07302, EC 6.3.1.10). Catalysed by adenosylcobinamide-phosphate synthase: ABE82_06750.
4. Adenosyl cobinamide => Adenosyl cobinamide phosphate. Adenosyl cobinamide + ATP <=> Adenosyl cobinamide phosphate + ADP (R05221, EC 2.7.1.156). Catalysed by adenosylcobinamide kinase / adenosylcobinamide-phosphate guanylyltransferase: ABE82_06780. Alternatively: Adenosyl cobinamide + GTP <=> Adenosyl cobinamide phosphate + GDP (R06558, EC 2.7.1.156). Catalysed by adenosylcobinamide kinase / adenosylcobinamide-phosphate guanylyltransferase: ABE82_06780.
- Alternative to steps 3-4: Adenosyl cobyrinate hexaamide => Adenosyl cobinamide phosphate. Adenosyl cobyrinate hexaamide + D-1-Aminopropan-2-ol O-phosphate + ATP <=> Adenosyl cobinamide phosphate + ADP + Orthophosphate (R06529, EC 6.3.1.10). Catalysed by adenosylcobinamide-phosphate synthase: ABE82_06750.
5. Adenosyl cobinamide phosphate => Adenosine-GDP-cobinamide. Adenosyl cobinamide phosphate + GTP <=> Adenosine-GDP-cobinamide + Diphosphate (R05222, EC 2.7.7.62). Catalysed by adenosylcobinamide kinase / adenosylcobinamide-phosphate guanylyltransferase: ABE82_06780.
6. New starting compound: Dimethylbenzimidazole => N1-(5-Phospho-alpha-D-ribosyl)-5,6-dimethylbenzimidazole. Nicotinate D-ribonucleotide + Dimethylbenzimidazole <=> Nicotinate + N1-(5-Phospho-alpha-D-ribosyl)-5,6-dimethylbenzimidazole + H+ (R04148, EC 2.4.2.21). Catalysed by nicotinate-nucleotide--dimethylbenzimidazole phosphoribosyltransferase: ABE82_06775.
7. N1-(5-Phospho-alpha-D-ribosyl)-5,6-dimethylbenzimidazole => alpha-Ribazole. N1-(5-Phospho-alpha-D-ribosyl)-5,6-dimethylbenzimidazole + H2O <=> alpha-Ribazole + Orthophosphate (R04594, EC 3.1.3.73). Catalysed by alpha-ribazole phosphatase: ABE82_06755.
8. Adenosine-GDP-cobinamide + alpha-Ribazole => Cobamide coenzyme. Cobamide coenzyme + GMP <=> Adenosine-GDP-cobinamide + alpha-Ribazole (R05223, EC 2.7.8.26). Catalysed by adenosylcobinamide-GDP ribazoletransferase: ABE82_06785.

[Heme biosynthesis, bacteria, glutamyl-tRNA => coproporphyrin III => heme (module M00926, complete in this genome)]
1. L-Glutamyl-tRNA(Glu) => (S)-4-Amino-5-oxopentanoate. Reaction R04109 (ABE82_19430), as in step 2 of module M00121.
2. (S)-4-Amino-5-oxopentanoate => 5-Aminolevulinate. Reaction R02272 (ABE82_03800, ABE82_19400), as in step 3 of module M00121.
3. 5-Aminolevulinate => Porphobilinogen. Reaction R00036 (ABE82_19405), as in step 4 of module M00121.
4. Porphobilinogen => Hydroxymethylbilane. Reaction R00084 (ABE82_19415), as in step 5 of module M00121.
5. Hydroxymethylbilane => Uroporphyrinogen III. Reaction R03165 (ABE82_23905, ABE82_19410), as in step 6 of module M00121.
6. Uroporphyrinogen III => Coproporphyrinogen III. Reaction R03197 (ABE82_08955), as in step 7 of module M00121.
7. Coproporphyrinogen III => Coproporphyrin III. Coproporphyrinogen III + 3 Oxygen <=> Coproporphyrin III + 3 Hydrogen peroxide (R04178, EC 1.3.3.15). Catalysed by protoporphyrinogen/coproporphyrinogen III oxidase: ABE82_08965, ABE82_18055.
8. Coproporphyrin III => Fe-coproporphyrin III. Fe-coproporphyrin III + 2 H+ <=> Coproporphyrin III + Fe2+ (R11329, EC 4.99.1.9). Catalysed by protoporphyrin/coproporphyrin ferrochelatase: ABE82_08960.
9. Fe-coproporphyrin III => Heme. Fe-coproporphyrin III + 2 Hydrogen peroxide <=> Heme + 2 CO2 + 4 H2O (R11522, EC 1.3.98.5). Catalysed by hydrogen peroxide-dependent heme synthase: ABE82_20420.

[Pyrimidine ribonucleotide biosynthesis, UMP => UDP/UTP,CDP/CTP (module M00052, complete in this genome)]
1. UMP <=> UDP. ATP + UMP <=> ADP + UDP (R00158, EC 2.7.4.22). Catalysed by uridylate kinase: pyrH (ABE82_10310).
2. UDP <=> UTP. ATP + UDP <=> ADP + UTP (R00156, EC 2.7.4.6). Catalysed by nucleoside-diphosphate kinase: ABE82_15025.
3. UTP => CTP. ATP + UTP + Ammonia <=> ADP + Orthophosphate + CTP (R00571, EC 6.3.4.2). Catalysed by CTP synthase: ABE82_00695. Alternatively: ATP + UTP + L-Glutamine + H2O <=> ADP + Orthophosphate + CTP + L-Glutamate (R00573, EC 6.3.4.2). Catalysed by CTP synthase: ABE82_00695.
4. CTP <=> CDP. ATP + CDP <=> ADP + CTP (R00570, EC 2.7.4.6). Catalysed by nucleoside-diphosphate kinase: ABE82_15025.

[NAD biosynthesis, aspartate => quinolinate => NAD (module M00115, complete in this genome)]
1. L-Aspartate => Iminoaspartate. L-Aspartate + Oxygen <=> Iminoaspartate + Hydrogen peroxide (R00481, EC 1.4.3.16). Catalysed by L-aspartate oxidase: ABE82_00305, ABE82_14605.
2. Iminoaspartate => Quinolinate. Quinolinate + 2 H2O + Orthophosphate <=> Iminoaspartate + Glycerone phosphate (R04292, EC 2.5.1.72). Catalysed by quinolinate synthase: ABE82_11625.
3. Quinolinate => Nicotinate D-ribonucleotide. Nicotinate D-ribonucleotide + Diphosphate + CO2 <=> Quinolinate + 5-Phospho-alpha-D-ribose 1-diphosphate (R03348, EC 2.4.2.19). Catalysed by nicotinate-nucleotide pyrophosphorylase (carboxylating): ABE82_00310.
4. Nicotinate D-ribonucleotide => Deamino-NAD+. ATP + Nicotinate D-ribonucleotide <=> Diphosphate + Deamino-NAD+ (R03005, EC 2.7.7.18). Catalysed by nicotinate-nucleotide adenylyltransferase: nadD (ABE82_17240).
5. Deamino-NAD+ => NAD+. ATP + Deamino-NAD+ + Ammonia <=> AMP + Diphosphate + NAD+ (R00189, EC 6.3.1.5). Catalysed by NAD+ synthase: ABE82_03615.

[Pantothenate biosynthesis, valine/L-aspartate => pantothenate (module M00119, complete in this genome)]
1. L-Valine <=> 3-Methyl-2-oxobutanoic acid. L-Valine + 2-Oxoglutarate <=> 3-Methyl-2-oxobutanoic acid + L-Glutamate (R01214, EC 2.6.1.42). Catalysed by branched-chain amino acid aminotransferase: ABE82_19265.
2. 3-Methyl-2-oxobutanoic acid => 2-Dehydropantoate. 5,10-Methylenetetrahydrofolate + 3-Methyl-2-oxobutanoic acid + H2O <=> Tetrahydrofolate + 2-Dehydropantoate (R01226, EC 2.1.2.11). Catalysed by 3-methyl-2-oxobutanoate hydroxymethyltransferase: ABE82_03310, ABE82_04900, ABE82_11895, ABE82_14870.
3. 2-Dehydropantoate => (R)-Pantoate. (R)-Pantoate + NADP+ <=> 2-Dehydropantoate + NADPH + H+ (R02472, EC 1.1.1.169). Catalysed by 2-dehydropantoate 2-reductase: ABE82_03305, ABE82_16800.
4. New starting compound: L-Aspartate => beta-Alanine. L-Aspartate <=> beta-Alanine + CO2 (R00489, EC 4.1.1.11). Catalysed by aspartate 1-decarboxylase: ABE82_14860.
5. (R)-Pantoate + beta-Alanine => Pantothenate. ATP + (R)-Pantoate + beta-Alanine <=> AMP + Diphosphate + Pantothenate (R02473, EC 6.3.2.1). Catalysed by pantoate--beta-alanine ligase: ABE82_14865.

[Coenzyme A biosynthesis, pantothenate => CoA (module M00120, complete in this genome)]
1. Pantothenate => D-4'-Phosphopantothenate. ATP + Pantothenate <=> ADP + D-4'-Phosphopantothenate (R03018, EC 2.7.1.33). Catalysed by type III pantothenate kinase: ABE82_00315.
2. D-4'-Phosphopantothenate => (R)-4'-Phosphopantothenoyl-L-cysteine. CTP + D-4'-Phosphopantothenate + L-Cysteine <=> CMP + Diphosphate + (R)-4'-Phosphopantothenoyl-L-cysteine (R04231, EC 6.3.2.5). Catalysed by phosphopantothenoylcysteine decarboxylase / phosphopantothenate---cysteine ligase: ABE82_15865.
3. (R)-4'-Phosphopantothenoyl-L-cysteine => Pantetheine 4'-phosphate. (R)-4'-Phosphopantothenoyl-L-cysteine <=> Pantetheine 4'-phosphate + CO2 (R03269, EC 4.1.1.36). Catalysed by phosphopantothenoylcysteine decarboxylase / phosphopantothenate---cysteine ligase: ABE82_15865.
4. Pantetheine 4'-phosphate => Dephospho-CoA. ATP + Pantetheine 4'-phosphate <=> Diphosphate + Dephospho-CoA (R03035, EC 2.7.7.3). Catalysed by pantetheine-phosphate adenylyltransferase: coaD (ABE82_09800).
5. Dephospho-CoA => CoA. ATP + Dephospho-CoA <=> ADP + CoA (R00130, EC 2.7.1.24). Catalysed by dephospho-CoA kinase: ABE82_08505.

[Molybdenum cofactor biosynthesis, GTP => molybdenum cofactor (module M00880, complete in this genome)]
1. GTP => (8S)-3',8-Cyclo-7,8-dihydroguanosine 5'-triphosphate. GTP + S-Adenosyl-L-methionine + Reduced acceptor <=> (8S)-3',8-Cyclo-7,8-dihydroguanosine 5'-triphosphate + 5'-Deoxyadenosine + L-Methionine + Acceptor (R09394, EC 4.1.99.22). Catalysed by GTP 3',8-cyclase: ABE82_17475, ABE82_17975.
2. (8S)-3',8-Cyclo-7,8-dihydroguanosine 5'-triphosphate => Precursor Z. (8S)-3',8-Cyclo-7,8-dihydroguanosine 5'-triphosphate + H2O <=> Precursor Z + Diphosphate (R11372, EC 4.6.1.17). Catalysed by cyclic pyranopterin monophosphate synthase: moaC (ABE82_06215).
3. Precursor Z => Molybdopterin. Precursor Z + 2 Thiocarboxy-[sulfur-carrier protein] <=> Molybdopterin + 2 Sulfur-carrier protein (R09395, EC 2.8.1.12). Catalysed by molybdopterin synthase catalytic subunit: ABE82_17985; MoaE-MoaD fusion protein: ABE82_17460.
4. Molybdopterin => Adenylated molybdopterin. ATP + Molybdopterin <=> Diphosphate + Adenylated molybdopterin (R09726, EC 2.7.7.75). Catalysed by molybdopterin adenylyltransferase: ABE82_10585; molybdopterin adenylyltransferase: ABE82_06220.
5. Adenylated molybdopterin => Molybdoenzyme molybdenum cofactor. Adenylated molybdopterin + Molybdate <=> Molybdoenzyme molybdenum cofactor + AMP + H2O (R09735, EC 2.10.1.1). Catalysed by molybdopterin molybdotransferase: ABE82_13855.

[Adenine ribonucleotide biosynthesis, IMP => ADP,ATP (module M00049, complete in this genome)]
1. IMP => N6-(1,2-Dicarboxyethyl)-AMP. GTP + IMP + L-Aspartate <=> GDP + Orthophosphate + N6-(1,2-Dicarboxyethyl)-AMP (R01135, EC 6.3.4.4). Catalysed by adenylosuccinate synthase: ABE82_25765.
2. N6-(1,2-Dicarboxyethyl)-AMP => AMP. N6-(1,2-Dicarboxyethyl)-AMP <=> Fumarate + AMP (R01083, EC 4.3.2.2). Catalysed by adenylosuccinate lyase: ABE82_03940.
3. AMP => ADP. ATP + AMP <=> 2 ADP (R00127, EC 2.7.4.3). Catalysed by adenylate kinase: ABE82_22440.
4. ADP => ATP. ATP + NDP <=> ADP + Nucleoside triphosphate (R00331, EC 2.7.4.6). Catalysed by nucleoside-diphosphate kinase: ABE82_15025.

[C1-unit interconversion, prokaryotes (module M00140, complete in this genome)]
1. Tetrahydrofolate => 5,10-Methylenetetrahydrofolate. 5,10-Methylenetetrahydrofolate + Glycine + H2O <=> Tetrahydrofolate + L-Serine (R00945, EC 2.1.2.1). Catalysed by glycine hydroxymethyltransferase: ABE82_23465.
2. 5,10-Methylenetetrahydrofolate <=> 5,10-Methenyltetrahydrofolate. 5,10-Methylenetetrahydrofolate + NADP+ <=> 5,10-Methenyltetrahydrofolate + NADPH (R01220, EC 1.5.1.5). Catalysed by methylenetetrahydrofolate dehydrogenase (NADP+) / methenyltetrahydrofolate cyclohydrolase: ABE82_04360, ABE82_15490.
3. 5,10-Methenyltetrahydrofolate <=> 10-Formyltetrahydrofolate. 5,10-Methenyltetrahydrofolate + H2O <=> 10-Formyltetrahydrofolate + H+ (R01655, EC 3.5.4.9). Catalysed by methylenetetrahydrofolate dehydrogenase (NADP+) / methenyltetrahydrofolate cyclohydrolase: ABE82_04360, ABE82_15490; methenyltetrahydrofolate cyclohydrolase: ABE82_04355.
4. 10-Formyltetrahydrofolate => Tetrahydrofolate. Tetrahydrofolate + Formate + ATP <=> ADP + Orthophosphate + 10-Formyltetrahydrofolate (R00943, EC 6.3.4.3). Catalysed by formate--tetrahydrofolate ligase: ABE82_06410.

[Lipoic acid biosynthesis, plants and bacteria, octanoyl-ACP => dihydrolipoyl-E2/H (module M00881, complete in this genome)]
1. Octanoyl-[acp] => [Lipoyl-carrier protein E2]-N6-octanoyl-L-lysine. Octanoyl-[acp] + Lipoyl-carrier protein E2 <=> [Lipoyl-carrier protein E2]-N6-octanoyl-L-lysine + Acyl-carrier protein (R12427, EC 2.3.1.181). Catalysed by lipoyl(octanoyl) transferase: ABE82_15380.
2. [Lipoyl-carrier protein E2]-N6-octanoyl-L-lysine => Enzyme N6-(dihydrolipoyl)lysine. [Lipoyl-carrier protein E2]-N6-octanoyl-L-lysine + [Fe-S] cluster scaffold protein carrying a [4Fe-4S]2+ cluster + 2 S-Adenosyl-L-methionine + 2 Reduced [2Fe-2S] ferredoxin + 8 H+ <=> Enzyme N6-(dihydrolipoyl)lysine + [Fe-S] cluster scaffold protein + 2 Hydrogen sulfide + 4 Fe2+ + 2 L-Methionine + 2 5'-Deoxyadenosine + 2 Oxidized [2Fe-2S] ferredoxin (R12423, EC 2.8.1.8). Catalysed by lipoyl synthase: ABE82_20735.
3. From the substrate of step 1: Octanoyl-[acp] => [Glycine cleavage system H]-N6-octanoyl-L-lysine. Octanoyl-[acp] + Glycine cleavage system H <=> [Glycine cleavage system H]-N6-octanoyl-L-lysine + Acyl-carrier protein (R12428, EC 2.3.1.181). Catalysed by lipoyl(octanoyl) transferase: ABE82_15380.
4. [Glycine cleavage system H]-N6-octanoyl-L-lysine => Dihydrolipoylprotein. [Glycine cleavage system H]-N6-octanoyl-L-lysine + [Fe-S] cluster scaffold protein carrying a [4Fe-4S]2+ cluster + 2 S-Adenosyl-L-methionine + 2 Reduced [2Fe-2S] ferredoxin + 8 H+ <=> Dihydrolipoylprotein + [Fe-S] cluster scaffold protein + 2 Hydrogen sulfide + 4 Fe2+ + 2 L-Methionine + 2 5'-Deoxyadenosine + 2 Oxidized [2Fe-2S] ferredoxin (R12424, EC 2.8.1.8). Catalysed by lipoyl synthase: ABE82_20735.

[Cobalamin biosynthesis, anaerobic, uroporphyrinogen III => sirohydrochlorin => cobyrinate a,c-diamide (module M00924, partly present)]
1. Uroporphyrinogen III => Precorrin 2. 2 S-Adenosyl-L-methionine + Uroporphyrinogen III <=> 2 S-Adenosyl-L-homocysteine + Precorrin 2 (R03194, EC 2.1.1.107). Catalysed by uroporphyrinogen III methyltransferase / synthase: ABE82_19410.
2. Precorrin 2 => Sirohydrochlorin. Precorrin 2 + NAD+ <=> Sirohydrochlorin + NADH + H+ (R03947, EC 1.3.1.76). Catalysed by precorrin-2 dehydrogenase: ABE82_19420.
3. Sirohydrochlorin => Cobalt-sirohydrochlorin. Sirohydrochlorin + Cobalt ion <=> Cobalt-sirohydrochlorin + 2 H+ (R05807, EC 4.99.1.3). Catalysed by sirohydrochlorin cobaltochelatase: ABE82_23885.
4. Cobalt-sirohydrochlorin => Cobalt-factor III. Cobalt-sirohydrochlorin + S-Adenosyl-L-methionine <=> Cobalt-factor III + S-Adenosyl-L-homocysteine (R05808, EC 2.1.1.151). Catalysed by precorrin-2/cobalt-factor-2 C20-methyltransferase: ABE82_23860.
5. Cobalt-factor III => Cobalt-precorrin 4. S-Adenosyl-L-methionine + Cobalt-factor III + Reduced acceptor <=> S-Adenosyl-L-homocysteine + Cobalt-precorrin 4 + Acceptor (R11580, EC 2.1.1.272). Catalysed by cobalt-factor III methyltransferase: ABE82_23890.
6. Cobalt-precorrin 4 => Cobalt-precorrin 5A. Cobalt-precorrin 4 + S-Adenosyl-L-methionine <=> Cobalt-precorrin 5A + S-Adenosyl-L-homocysteine (R05810, EC 2.1.1.271). Catalysed by precorrin-4/cobalt-precorrin-4 C11-methyltransferase: ABE82_23855.
7. Cobalt-precorrin 5A => Cobalt-precorrin 5B. Cobalt-precorrin 5A + H2O <=> Cobalt-precorrin 5B + Acetaldehyde (R07772, EC 3.7.1.12). Catalysed by cobalt-precorrin 5A hydrolase: ABE82_23850.
8. Cobalt-precorrin 5B => Cobalt-precorrin 6. Cobalt-precorrin 5B + S-Adenosyl-L-methionine <=> Cobalt-precorrin 6 + S-Adenosyl-L-homocysteine (R07773, EC 2.1.1.195). Catalysed by cobalt-precorrin-5B (C1)-methyltransferase: ABE82_23870.
9. Cobalt-precorrin 6 => Cobalt-dihydro-precorrin 6. Cobalt-precorrin 6 + NADH + H+ <=> Cobalt-dihydro-precorrin 6 + NAD+ (R05812, EC 1.3.1.106). Catalysed by precorrin-6A/cobalt-precorrin-6A reductase: ABE82_23880.
10. Cobalt-dihydro-precorrin 6 => Cobalt-precorrin 7. Cobalt-dihydro-precorrin 6 + S-Adenosyl-L-methionine <=> Cobalt-precorrin 7 + S-Adenosyl-L-homocysteine + CO2 (R07774, EC 2.1.1.196). Catalysed by precorrin-6B C5,15-methyltransferase / cobalt-precorrin-6B C5,C15-methyltransferase: ABE82_23865.
11. Cobalt-precorrin 7 => Cobalt-precorrin 8. Cobalt-precorrin 7 + S-Adenosyl-L-methionine <=> Cobalt-precorrin 8 + S-Adenosyl-L-homocysteine (R07775, EC 2.1.1.289). Catalysed by precorrin-6B C5,15-methyltransferase / cobalt-precorrin-6B C5,C15-methyltransferase: ABE82_23865.
12. Cobalt-precorrin 8 <=> Cobyrinate (R05814, EC 5.4.99.60). Catalysed by precorrin-8X/cobalt-precorrin-8 methylmutase: ABE82_23875.
13. Cobyrinate => Cob(II)yrinate a,c diamide. Cobyrinate + 2 L-Glutamine + 2 ATP + 2 H2O <=> Cob(II)yrinate a,c diamide + 2 L-Glutamate + 2 ADP + 2 Orthophosphate (R05815, EC 6.3.5.11). Catalysed by cobyrinic acid a,c-diamide synthase: ABE82_23845.

[Riboflavin biosynthesis, plants and bacteria, GTP => riboflavin/FMN/FAD (module M00125, partly present)]
1. GTP => 2,5-Diamino-6-(5-phospho-D-ribosylamino)pyrimidin-4(3H)-one. GTP + 4 H2O <=> Formate + 2,5-Diamino-6-(5-phospho-D-ribosylamino)pyrimidin-4(3H)-one + 2 Orthophosphate (R00425, EC 3.5.4.25). Catalysed by GTP cyclohydrolase II: ABE82_21790.
2. 2,5-Diamino-6-(5-phospho-D-ribosylamino)pyrimidin-4(3H)-one => 5-Amino-6-(5'-phosphoribosylamino)uracil. 2,5-Diamino-6-(5-phospho-D-ribosylamino)pyrimidin-4(3H)-one + H2O <=> 5-Amino-6-(5'-phosphoribosylamino)uracil + Ammonia (R03459, EC 3.5.4.26). Catalysed by diaminohydroxyphosphoribosylaminopyrimidine deaminase / 5-amino-6-(5-phosphoribosylamino)uracil reductase: ABE82_21785.
3. 5-Amino-6-(5'-phosphoribosylamino)uracil => 5-Amino-6-(5'-phospho-D-ribitylamino)uracil. 5-Amino-6-(5'-phospho-D-ribitylamino)uracil + NADP+ <=> 5-Amino-6-(5'-phosphoribosylamino)uracil + NADPH + H+ (R03458, EC 1.1.1.193). Catalysed by diaminohydroxyphosphoribosylaminopyrimidine deaminase / 5-amino-6-(5-phosphoribosylamino)uracil reductase: ABE82_21785.
4. 5-Amino-6-(5'-phospho-D-ribitylamino)uracil => 5-Amino-6-(1-D-ribitylamino)uracil. 5-Amino-6-(5'-phospho-D-ribitylamino)uracil + H2O <=> 5-Amino-6-(1-D-ribitylamino)uracil + Orthophosphate (R07280, EC 3.1.3.104). Catalysed by 5-amino-6-(5-phospho-D-ribitylamino)uracil phosphatase: ABE82_20620.
5. New starting compound: D-Ribulose 5-phosphate => L-3,4-Dihydroxybutan-2-one 4-phosphate. Reaction R07281. No gene is listed for this step.
6. 5-Amino-6-(1-D-ribitylamino)uracil + L-3,4-Dihydroxybutan-2-one 4-phosphate => 6,7-Dimethyl-8-(D-ribityl)lumazine. 5-Amino-6-(1-D-ribitylamino)uracil + L-3,4-Dihydroxybutan-2-one 4-phosphate <=> 6,7-Dimethyl-8-(D-ribityl)lumazine + 2 H2O + Orthophosphate (R04457, EC 2.5.1.78). Catalysed by 6,7-dimethyl-8-ribityllumazine synthase: ribH (ABE82_15255).
7. 6,7-Dimethyl-8-(D-ribityl)lumazine => Riboflavin. 2 6,7-Dimethyl-8-(D-ribityl)lumazine <=> Riboflavin + 5-Amino-6-(1-D-ribitylamino)uracil (R00066, EC 2.5.1.9). Catalysed by riboflavin synthase: ABE82_15265.
8. Riboflavin => FMN. ATP + Riboflavin <=> ADP + FMN (R00549, EC 2.7.1.26). Catalysed by riboflavin kinase / FMN adenylyltransferase: ABE82_10390.
9. FMN => FAD. ATP + FMN <=> Diphosphate + FAD (R00161, EC 2.7.7.2). Catalysed by riboflavin kinase / FMN adenylyltransferase: ABE82_10390.

[Thiamine biosynthesis, prokaryotes, AIR (+ DXP/tyrosine) => TMP/TPP (module M00127, partly present)]
1. Sulfur-carrier protein => Adenylyl-[sulfur-carrier protein]. Sulfur-carrier protein + ATP <=> Adenylyl-[sulfur-carrier protein] + Diphosphate (R07459, EC 2.7.7.73). Catalysed by sulfur carrier protein ThiS adenylyltransferase: ABE82_17455.
